KB18 (AGStecher/OMM12-Resource): arsenate detoxification I
Organism: Acutalibacter muris
3 reactions and 17 genes.

1. ATP phosphohydrolase (protein-secreting) (rxn00062_c0), EC 7.1.2.2, 3.6.3.14
   H2O + ATP → H+ + ADP + Phosphate  (cytosol)
   Genes: ((QQR28727_1 or QQR28768_1) and QQR28766_1) or QQR28813_1 or QQR28826_1 or QQR29361_1 or QQR30650_1 or QQR31543_1 or QQR31797_1 or QQR32086_1
   KEGG R00086; MetaNetX MNXR96131

2. phosphate-transporting ATPase (rxn05145_c0), EC 3.6.3.27, 3.A.1.7.-, 7.3.2.1
   H2O [cytosol] + ATP [cytosol] + Phosphate [extracellular space] → H+ [cytosol] + ADP [cytosol] + 2 Phosphate [cytosol]
   Genes: QQR29680_1 or QQR30650_1 or QQR30884_1 or QQR30981_1
   MetaNetX MNXR102870

3. ATP phosphohydrolase (ferric-ion-transporting) (rxn05195_c0), EC 3.6.3.30, 7.2.2.e
   H2O [cytosol] + ATP [cytosol] + fe3 [extracellular space] → H+ [cytosol] + ADP [cytosol] + Phosphate [cytosol] + fe3 [cytosol]
   Genes: QQR28691_1 or QQR29680_1 or QQR30954_1 or QQR30968_1 or QQR31713_1 or QQR32086_1
   MetaNetX MNXR99525